Lactobacillus paracasei subsp. paracasei Lpp123 (Tjmoutinho/Lactobacillus): Starch and sucrose metabolism
Organism: Lacticaseibacillus paracasei subsp. paracasei Lpp123
10 reactions and 14 genes.
The model file names no subsystems; reactions are grouped by the subsystem or pathway that their identifiers have in BiGG, VMH, KEGG or MetaCyc, so a group may be only a fragment of its pathway.

- H2O + Maltose → 2 D-Glucose in the cytosol. maltose glucohydrolase (EC 3.2.1.20), encoded by 1256201_._3_._peg_._2506 or 1256201_._3_._peg_._1432.
- Phosphate + TRHL ⇌ D-Glucose + beta-D-Glucose 1-phosphate in the cytosol. alpha,alpha-Trehalose:orthophosphate beta-D-glucosyltransferase (EC 2.4.1.64), encoded by 1256201_._3_._peg_._2406.
- Phosphate + Maltose ⇌ D-Glucose + beta-D-Glucose 1-phosphate in the cytosol. Maltose:phosphate 1-beta-D-glucosyltransferase (EC 2.4.1.8), encoded by 1256201_._3_._peg_._2406.
- H2O + Trehalose 6-phosphate ⇌ D-Glucose + D-glucose-6-phosphate in the cytosol. alpha,alpha-Trehalose-6-phosphate phosphoglucohydrolase (EC 3.2.1.122, 3.2.1.93), encoded by 1256201_._3_._peg_._2508 or 1256201_._3_._peg_._442.
- beta-D-Glucose 1-phosphate ⇌ beta-D-Glucose 6-phosphate in the cytosol. beta-D-Glucose 1-phosphate 1,6-phosphomutase (EC 5.4.2.6), encoded by (1256201_._3_._peg_._2404 or 1256201_._3_._peg_._2405) or (1256201_._3_._peg_._2404 or 1256201_._3_._peg_._2405).
- ATP + Glucose-1-phosphate ⇌ PPi + ADPglucose in the cytosol. ATP:alpha-D-glucose-1-phosphate adenylyltransferase (EC 2.7.7.27), encoded by (1256201_._3_._peg_._1916 or 1256201_._3_._peg_._2896) and (1256201_._3_._peg_._1917 or 1256201_._3_._peg_._1918).
- H2O + CELB → 2 beta-D-Glucose in the cytosol. cellobiose glucohydrolase (EC 3.2.1.21), encoded by 1256201_._3_._peg_._1923.
- H+ + Glucose-1-phosphate + 1,3-Bisphospho-D-glycerate ⇌ 3-Phosphoglycerate + alpha-D-glucose-1,6-biphosphate in the cytosol. 3-phospho-D-glyceroyl-phosphate:alpha-D-glucose-1-phosphate 6-phosphotransferase (EC 2.7.1.106), encoded by 1256201_._3_._peg_._1558.
- H2O + maltose-6-phosphate → D-Glucose + D-glucose-6-phosphate in the cytosol. Maltose-6'-phosphate 6-phosphoglucohydrolase (EC 3.2.1.122), encoded by 1256201_._3_._peg_._2042.
- H2O + CELB → 2 D-Glucose in the cytosol. cellobiose glucohydrolase (EC 3.2.1.21, 3.2.1.74), encoded by 1256201_._3_._peg_._1923.

Genes: 1256201_._3_._peg_._2506, 1256201_._3_._peg_._1432, 1256201_._3_._peg_._1916, 1256201_._3_._peg_._2896, 1256201_._3_._peg_._1917, 1256201_._3_._peg_._1918, 1256201_._3_._peg_._2406, 1256201_._3_._peg_._1923, 1256201_._3_._peg_._1558, 1256201_._3_._peg_._2404, 1256201_._3_._peg_._2405, 1256201_._3_._peg_._2508, 1256201_._3_._peg_._442, 1256201_._3_._peg_._2042